Cardiolipin Biosynthesis CL(14:0/17:0/17:0/19:0) (PW276500)

Organism: Mus musculus
Category: Metabolic
Propagated by homology from PW201999

Description:
Cardiolipin (CL) is an important component of the inner mitochondrial membrane where it constitutes about 20% of the total lipid composition. It is essential for the optimal function of numerous enzymes that are involved in mitochondrial energy metabolism (Wikipedia). Cardiolipin biosynthesis occurs mainly in the mitochondria, but there also exists an alternative synthesis route for CDP-diacylglycerol that takes place in the endoplasmic reticulum. This second route may supplement this pathway. All membrane-localized enzymes are coloured dark green in the image. First, dihydroxyacetone phosphate (or glycerone phosphate) from glycolysis is used by the cytosolic enzyme glycerol-3-phosphate dehydrogenase [NAD(+)] to synthesize sn-glycerol 3-phosphate. Second, the mitochondrial outer membrane enzyme glycerol-3-phosphate acyltransferase esterifies an acyl-group to the sn-1 position of sn-glycerol 3-phosphate to form 1-acyl-sn-glycerol 3-phosphate (lysophosphatidic acid or LPA). Third, the enzyme 1-acyl-sn-glycerol-3-phosphate acyltransferase converts LPA into phosphatidic acid (PA or 1,2-diacyl-sn-glycerol 3-phosphate) by esterifying an acyl-group to the sn-2 position of the glycerol backbone. PA is then transferred to the inner mitochondrial membrane to continue cardiolipin synthesis. Fourth, magnesium-dependent phosphatidate cytidylyltransferase catalyzes the conversion of PA into CDP-diacylglycerol. Fifth, CDP-diacylglycerol--glycerol-3-phosphate 3-phosphatidyltransferase synthesizes phosphatidylglycerophosphate (PGP). Sixth, phosphatidylglycerophosphatase and protein-tyrosine phosphatase dephosphorylates PGP to form phosphatidylglycerol (PG). Last, cardiolipin synthase catalyzes the synthesis of cardiolipin by transferring a phosphatidyl group from a second CDP-diacylglycerol to PG. It requires a divalent metal cation cofactor.

Reactions among these elements:
1. Dihydroxyacetone phosphate + NADH => Glycerol 3-phosphate + NAD; enzyme: Glycerol-3-phosphate dehydrogenase [NAD(+)], cytoplasmic (Gpd1)
2. Tetradecanoyl-CoA  + Glycerol 3-phosphate => Coenzyme A + LysoPA(14:0/0:0); enzyme: Glycerol-3-phosphate acyltransferase (Gpam), glycerol-3-phosphate acyltransferase

Proteins:
Glycerol-3-phosphate dehydrogenase [NAD(+)], cytoplasmic (Gpd1, P13707); Glycerol-3-phosphate dehydrogenase [NAD(+)], cytoplasmic (Gpd1, Q5DTS5); 1-Acyl-sn-glycerol-3-phosphate acyltransferase epsilon (Agpat5, Q9D1E8); 1-acyl-sn-glycerol-3-phosphate acyltransferase epsilon (Agpat5, Q8CGN6); Phosphatidate cytidylyltransferase 2 (Cds2, Q99L43); Phosphatidate cytidylyltransferase 2 (Cds2, Q6NSU1); CDP-diacylglycerol--glycerol-3-phosphate 3-phosphatidyltransferase, mitochondrial (Pgs1, Q8BHF7); CDP-diacylglycerol--glycerol-3-phosphate 3-phosphatidyltransferase, mitochondrial (Pgs1, Q8R4R7); Phosphatidylglycerophosphatase and protein-tyrosine phosphatase 1 (Ptpmt1, Q66GT5); Phosphatidylglycerophosphatase and protein-tyrosine phosphatase 1 (Ptpmt1, Q9D622); Glycerol-3-phosphate acyltransferase

Genes in the diagram:
Gpam

Metabolites:
Coenzyme A; Cytidine monophosphate; Cytidine triphosphate; Dihydroxyacetone phosphate; Glycerol 3-phosphate; Heptadecanoyl-CoA; Hydrogen Ion; LysoPA(14:0/0:0); NAD; NADH; PG(16:0/16:0); PGP(14:0/17:0); Phosphate; Pyrophosphate; Tetradecanoyl-CoA ; Water